2-oxoglutarate decarboxylation to succinyl-CoA in Klebsiella pneumoniae subsp. pneumoniae HS11286
Subsystem of Klebsiella_pneumoniae_subsp._pneumoniae_HS11286_Metacyc (JunGeng/Microbiota-D3), a genome-scale metabolic model of Klebsiella pneumoniae subsp. pneumoniae HS11286. It holds 3 reactions and 5 genes.

1. dihydrolipoamide dehydrogenase;dihydrolipoate dehydrogenase;dihydrolipoyltranssuccinylase N6-(dihydrolipoyl)lysine:NAD+ oxidoreductase;dihydrolipoyl dehydrogenase, EC 1.8.1.4
   NAD+ + Oxo-glutarate-dehydrogenase-DH-lipoyl <-> NADH + Oxo-glutarate-dehydrogenase-lipoyl + H+  (system)
   Genes: KPHS_08400 or KPHS_09950 or KPHS_p200270
   Evidence: PMID 13767908, 13471525, 16746974, 10966480

2. 2-oxoglutarate decarboxylase;oxoglutarate dehydrogenase, EC 1.2.4.2
   2-oxoglutarate + Oxo-glutarate-dehydrogenase-lipoyl + H+ -> CO2 + Oxo-glutarate-dehydro-suc-DH-lipoyl  (system)
   Genes: KPHS_15690

3. dihydrolipoyltranssuccinylase;dihydrolipoyllysine-residue succinyltransferase, EC 2.3.1.61
   Oxo-glutarate-dehydrogenase-DH-lipoyl + succinyl-CoA <-> CoA + Oxo-glutarate-dehydro-suc-DH-lipoyl  (system)
   Genes: KPHS_15700